Model Exported from COBRA Toolbox (emilpaulitz/PCM): MetaCyc:L-threonine biosynthesis
Organism: an organism or community that the file does not name
3 reactions and 3 genes.

- Adenosine 5-triphosphate + Homoserine + 0.216762 prot_G00530 => Adenosine 5-diphosphate + H+, proton + O-Phosphohomoserine in the chloroplast. H-Ser kinase (EC 2.7.1.39), encoded by ATIshikawa_2G17550.
- H2O, water + O-Phosphohomoserine + 3.77722 prot_G00085 => Orthophosphate + L-Threonine in the chloroplast. O-phospho-L-homoserine phosphate-lyase (adding water;L-threonine-forming) (EC 4.2.3.1), encoded by ATIshikawa_1G65160.
- H2O, water + O-Phosphohomoserine + 3.82937 prot_G01152 => Orthophosphate + L-Threonine in the chloroplast. O-phospho-L-homoserine phosphate-lyase (adding water;L-threonine-forming) (EC 4.2.3.1), encoded by ATIshikawa_4G37410.

Genes: ATIshikawa_2G17550, ATIshikawa_1G65160, ATIshikawa_4G37410